One carbon pool by folate in Burkholderia mallei (strain NCTC 10247)
Subsystem of Path2Models BMID000000140227, a genome-scale metabolic model of Burkholderia mallei (strain NCTC 10247). It holds 25 reactions and 29 genes.
The model assigns no subsystems; reactions are grouped by the KEGG pathway of their KEGG reaction, so a group may be only a fragment of its pathway. Arrows are two-way because the pipeline did not curate directions.

reaction | equation | compartment | EC | gene rule | PMID
MNXR5095_i: 5,10-Methylenetetrahydrofolate:dUMP C-methyltransferase | (6R)-5,10-methylenetetrahydrofolate + dUMP <=> dTMP + dihydrofolate(2-) | intracellular | 2.1.1.45 | BMA10247_0251 or MetaCyc_GH97_251_MONOMER | -
MNXR14705_i: 5,6,7,8-tetrahydrofolate:NAD+ oxidoreductase | H(+) + NADH(2-) + dihydrofolate(2-) <=> (6S)-5,6,7,8-tetrahydrofolate + NAD(+) | intracellular | 1.5.1.3 | BMA10247_0244 | -
MNXR14999_i: dihydrofolate:NAD+ oxidoreductase | H(+) + NADH(2-) + folate <=> dihydrofolate(2-) + NAD(+) | intracellular | 1.5.1.3 | BMA10247_0244 | -
MNXR1561_i: 5,6,7,8-tetrahydrofolate:NADP+ oxidoreductase | H(+) + dihydrofolate(2-) + NADPH <=> NADP(+) + (6S)-5,6,7,8-tetrahydrofolate | intracellular | 1.5.1.3 | BMA10247_0244 or MetaCyc_GH97_244_MONOMER | -
MNXR2269_i: dihydrofolate:NADP+ oxidoreductase | H(+) + NADPH + folate <=> dihydrofolate(2-) + NADP(+) | intracellular | 1.5.1.3 | BMA10247_0244 | -
MNXR3645_i: 5-methyltetrahydrofolate:NADP+ oxidoreductase | H(+) + (6R)-5,10-methylenetetrahydrofolate + NADPH <=> 5-methyltetrahydrofolate(2-) + NADP(+) | intracellular | 1.5.1.20, 1.7.99.5 | BMA10247_3136 | -
MNXR3495_i: 5-Methyltetrahydrofolate:L-homocysteine S-methyltransferase | L-methionine zwitterion + (6S)-5,6,7,8-tetrahydrofolate <=> homocysteine zwitterion + 5-methyltetrahydrofolate(2-) | intracellular | 2.1.1.13, 2.1.1.14 | BMA10247_3218 or BMA10247_3219 or BMA10247_0159 or MetaCyc_GH97_3204_MONOMER or MetaCyc_GH97_3205_MONOMER | -
MNXR3644_i: 5-methyltetrahydrofolate:NAD+ oxidoreductase | H(+) + NADH(2-) + (6R)-5,10-methylenetetrahydrofolate <=> 5-methyltetrahydrofolate(2-) + NAD(+) | intracellular | 1.5.1.20 | BMA10247_3136 or MetaCyc_GH97_3122_MONOMER | -
MNXR8683_i: 5-methyltetrahydrofolate:ferredoxin oxidoreductase | 2 H(+) + 2 reduced ferredoxin + (6R)-5,10-methylenetetrahydrofolate <=> 2 oxidized ferredoxin + 5-methyltetrahydrofolate(2-) | intracellular | 1.5.7.1 | BMA10247_3136 | -
MNXR15078_i: Trimethylsulfonium:tetrahydrofolate N-methyltransferase | H(+) + 5-methyltetrahydrofolate(2-) + dimethyl sulfide <=> trimethylsulfonium + (6S)-5,6,7,8-tetrahydrofolate | intracellular | 2.1.1.19 | - | -
MNXR2551_i: 10-Formyltetrahydrofolate:5'-phosphoribosylglycinamide formyltransferase | H(+) + N(2)-formyl-N(1)-(5-phospho-D-ribosyl)glycinamide(2-) + (6S)-5,6,7,8-tetrahydrofolate <=> 10-formyltetrahydrofolate(2-) + N(1)-(5-phospho-D-ribosyl)glycinamide(1-) | intracellular | 2.1.2.2 | BMA10247_0318 or BMA10247_2110 or BMA10247_2535 or MetaCyc_GH97_2101_MONOMER | -
MNXR588_i: 10-Formyltetrahydrofolate:5'-phosphoribosyl-5-amino-4-imidazolecarboxamide formyltransferase | 10-formyltetrahydrofolate(2-) + 5-amino-1-(5-phospho-D-ribosyl)imidazole-4-carboxamide(2-) <=> 5-formamido-1-(5-phospho-D-ribosyl)imidazole-4-carboxamide(2-) + (6S)-5,6,7,8-tetrahydrofolate | intracellular | 2.1.2.3 | BMA10247_2535 or BMA10247_0318 or BMA10247_2110 or MetaCyc_GH97_2527_MONOMER | -
MNXR2619_i: 5,10-Methylenetetrahydrofolate:glycine hydroxymethyltransferase | (6R)-5,10-methylenetetrahydrofolate + H2O + glycine <=> L-serine + (6S)-5,6,7,8-tetrahydrofolate | intracellular | 2.1.2.1 | BMA10247_1942 or BMA10247_A1979 or BMA10247_3061 or MetaCyc_GH97_1932_MONOMER or MetaCyc_GH97_5498_MONOMER | -
MNXR55550_i: S-aminomethyldihydrolipoylprotein:(6S)-tetrahydrofolate aminomethyltransferase (ammonia-forming) | NH4(+) + dihydrolipoylprotein + (6R)-5,10-methylenetetrahydrofolate <=> (6S)-5,6,7,8-tetrahydrofolate + S(8)-aminomethyldihydrolipoylprotein | intracellular | 2.1.2.10 | BMA10247_3061 or BMA10247_1942 or BMA10247_A1979 | -
MNXR2317_i: 10-Formyltetrahydrofolate amidohydrolase | H2O + 10-formyltetrahydrofolate(2-) <=> H(+) + formate + (6S)-5,6,7,8-tetrahydrofolate | intracellular | 3.5.1.10 | BMA10247_2952 or BMA10247_A1968 or MetaCyc_GH97_2942_MONOMER or MetaCyc_GH97_5487_MONOMER | -
MNXR2319_i: Formate:tetrahydrofolate ligase (ADP-forming) | ATP + formate + (6S)-5,6,7,8-tetrahydrofolate <=> 10-formyltetrahydrofolate(2-) + ADP + phosphate | intracellular | 3.5.4.9, 6.3.4.3 | BMA10247_0318 or BMA10247_2110 or BMA10247_2535 or MetaCyc_GH97_1500_MONOMER | -
MNXR3641_i: 5,10-Methenyltetrahydrofolate 5-hydrolase (decyclizing) | H2O + (6R)-5,10-methenyltetrahydrofolate <=> H(+) + 10-formyltetrahydrofolate(2-) | intracellular | 3.5.4.9, 6.3.4.3 | BMA10247_1506 or MetaCyc_GH97_1500_MONOMER | -
MNXR55425_i: 10-Formyltetrahydrofolate:L-methionyl-tRNA N-formyltransferase | (6S)-5,6,7,8-tetrahydrofolate + N-formylmethionyl-tRNA(fMet) <=> 10-formyltetrahydrofolate(2-) + Met-tRNA(Met) | intracellular | 2.1.2.9 | BMA10247_1154 or BMA10247_2353 | -
MNXR15637_i: R04326 | H2O + N(1)-(5-phospho-D-ribosyl)glycinamide(1-) + (6R)-5,10-methenyltetrahydrofolate <=> 2 H(+) + N(2)-formyl-N(1)-(5-phospho-D-ribosyl)glycinamide(2-) + (6S)-5,6,7,8-tetrahydrofolate | intracellular | 2.1.2.2 | BMA10247_0318 or BMA10247_2110 | -
MNXR14706_i: 5,6,7,8-tetrahydrofolate:NAD+ oxidoreductase | 2 H(+) + 2 NADH(2-) + folate <=> (6S)-5,6,7,8-tetrahydrofolate + 2 NAD(+) | intracellular | 1.5.1.3 | BMA10247_0244 | -
MNXR3643_i: 5,10-methylenetetrahydrofolate:NAD+ oxidoreductase | (6R)-5,10-methylenetetrahydrofolate + NAD(+) <=> NADH(2-) + (6R)-5,10-methenyltetrahydrofolate | intracellular | 1.5.1.15, 1.5.1.5 | BMA10247_1506 or MetaCyc_GH97_1500_MONOMER | -
MNXR3642_i: 5,10-methylenetetrahydrofolate:NADP+ oxidoreductase | (6R)-5,10-methylenetetrahydrofolate + NADP(+) <=> (6R)-5,10-methenyltetrahydrofolate + NADPH | intracellular | 1.5.1.5 | BMA10247_1506 or MetaCyc_GH97_1500_MONOMER | -
MNXR55428_i: S-Aminomethyldihydrolipoylprotein:(6S)-tetrahydrofolate aminomethyltransferase (ammonia-forming) | H2O + (6R)-5,10-methenyltetrahydrofolate <=> H(+) + 5-Formyltetrahydrofolate | intracellular | 2.1.2.10 | BMA10247_3061 | -
MNXR14707_i: 5,6,7,8-tetrahydrofolate:NADP+ oxidoreductase | 2 H(+) + 2 NADPH + folate <=> 2 NADP(+) + (6S)-5,6,7,8-tetrahydrofolate | intracellular | 1.5.1.3 | BMA10247_0244 | -
MNXR14750_i: 5,10-Methylenetetrahydrofolate:D-alanine 2-hydroxymethyltransferase | D-alanine zwitterion + (6R)-5,10-methylenetetrahydrofolate + H2O <=> 2-methylserine zwitterion + (6S)-5,6,7,8-tetrahydrofolate | intracellular | 2.1.2.7 | BMA10247_1942 or BMA10247_3061 or BMA10247_A1979 | -